One subsystem of 479117.4 (emmamglass/ProbioticsAndWomensHealth), a genome-scale metabolic model of Brevibacterium ravenspurgense: 12 reactions and 25 genes.
The model file names no subsystems; reactions are grouped by the subsystem or pathway that their identifiers have in BiGG, VMH, KEGG or MetaCyc, so a group may be only a fragment of its pathway.
The model names genes by KEGG entries, such as blut:EW640_03600. These are probably homologs, not this organism's own genes.

1. 3-Hydroxyadipyl-Coa Dehydrogenase, EC 1.1.1.157, 1.1.1.35
   (3S)-3-Hydroxyadipyl-CoA + NAD <=> 3-Oxoadipyl-CoA + NADH + H+  (cytosol)
   Genes: blut:EW640_03600 or mlu:Mlut_20300 or aul:DCC27_008385 or mick:B1A86_00010075

2. 2-phenylacetamide amidohydrolase, EC 3.5.1.4
   2-Phenylacetamide + H2O + H+ <=> PACT + NH3  (cytosol)
   Genes: vei:Veis_0353 or csph:CSPHI_08370 or lagg:B0E33_10030

3. Phenylacetate-Coa Ligase, EC 6.2.1.30
   ATP + CoA + PACT => PPi + AMP + 2 H+ + Phenylacetyl-CoA  (cytosol)
   Genes: dalk:DSCA_28400 or dba:Dbac_1405

4. Phenylacetyl-Coa:Oxygen Oxidoreductase (1,2-Epoxidizing), EC 1.14.13.149
   Phenylacetyl-CoA + NADPH + O2 + H+ => 2-(1,2-Epoxy-1,2-dihydrophenyl)acetyl-CoA + H2O + NADP  (cytosol)
   Genes: npn:JI59_20045 or asoc:CB4_01035

5. Caffeoyl-CoA O-methyltransferase, EC 2.1.1.104
   Caffeoyl-CoA + S-Adenosyl-L-methionine <=> Feruloyl-CoA + S-Adenosyl-homocysteine + H+  (cytosol)
   Genes: noa:BKM31_49825

6. Phenylalanine Transaminase, EC 2.6.1.1, 2.6.1.5, 2.6.1.57
   L-Glutamate + Phenylpyruvate <=> 2-Oxoglutarate + L-Phenylalanine  (cytosol)
   Genes: frp:AX769_14230 or blut:EW640_13085 or blm:BLLJ_1744

7. 2,3-Dehydroadipyl-Coa Hydratase, EC 4.2.1.17
   (3S)-3-Hydroxyadipyl-CoA <=> 5-Carboxy-2-pentenoyl-CoA + H2O  (cytosol)
   Genes: dex:HWD60_13890 or aul:DCC27_008385 or blut:EW640_06510 or blut:EW640_06515 or ncu:F0U83_08815 or sagu:CDO87_23330

8. 3-oxo-5,6-dehydrosuberyl-CoA thiolase, EC 2.3.1.16
   (5Z)-7-carboxy-3-oxohept-5-enoyl-CoA + CoA <=> Acetyl-CoA + 5-Carboxy-2-pentenoyl-CoA  (cytosol)
   Genes: aalg:AREALGSMS7_02917 or nfa:NFA_41970

9. trans-Cinnamate,NADH:oxygen oxidoreductase (2,3-hydroxylating), EC 1.14.12.19
   (E)-Cinnamate + NADH + O2 + H+ => cis-3-(3-Carboxyethenyl)-3,5-cyclohexadiene-1,2-diol + NAD  (cytosol)
   Genes: blut:EW640_08800 or blut:EW640_03165

10. 3-phenylpropanoate,NADH:oxygen oxidoreductase (2,3-hydroxylating), EC 1.14.12.19
   Phenylpropanoate + NADH + O2 + H+ => cis-3-(3-carboxyethyl)-3,5-cyclohexadiene-1,2-diol + NAD  (cytosol)
   Genes: blut:EW640_08800 or blut:EW640_03165

11. 2-oxopent-4-enoate hydratase, EC 4.2.1.80
   Oxopent-4-enoate + H2O <=> 4-Hydroxy-2-oxovalerate  (cytosol)
   Genes: ebw:BWG_0239

12. 2-(1,2-Epoxy-1,2-Dihydrophenyl)Acetyl-Coa Isomerase, EC 5.3.3.18
   2-Oxepin-2(3H)-ylideneacetyl-CoA => 2-(1,2-Epoxy-1,2-dihydrophenyl)acetyl-CoA  (cytosol)
   Genes: aalg:AREALGSMS7_02917 or nfa:NFA_41970

Subsystem: Phenylalanine metabolism